One subsystem of AGORA2 Staphylococcus aureus subsp aureus MRSA177, a genome-scale metabolic model of Staphylococcus aureus subsp aureus MRSA177, version 2.01: 3 reactions and 2 genes.

reaction | equation | compartment | EC | gene rule | PMID
6, 7-Dihydropteridine Reductase | 6,7-dihydrobiopterin + proton + Nicotinamide adenine dinucleotide - reduced => Nicotinamide adenine dinucleotide + 5,6,7,8-tetrahydrobiopterin | cytosol | 1.5.1.34 | HMPREF9529_RS04670 | -
GTP Cyclohydrolase I | GTP + Water => 7,8-dihydroneopterin 3-triphosphate(4-) + Formate + proton | cytosol | 3.5.4.16 | 754026.3.2412_2.peg | -
NADPH:6, 7-Dihydropteridine Oxidoreductase Ec:1.5.1.34 | 6,7-dihydrobiopterin + proton + Nicotinamide adenine dinucleotide phosphate - reduced => Nicotinamide adenine dinucleotide phosphate + 5,6,7,8-tetrahydrobiopterin | cytosol | - | HMPREF9529_RS04670 | -

Subsystem: Tetrahydrobiopterin metabolism